# Phosphotransferase system (PTS) - Corynebacterium diphtheriae HC04
KEGG pathway cda02060
Organism: Corynebacterium diphtheriae HC04 (Prokaryotes > Bacteria > Actinomycetota > Corynebacterium)
Derived from the reference map by orthology, which does not show that the pathway is active here.
Class: Environmental Information Processing > Membrane transport

Interactions and regulation (reference wiring, genes placed by orthology)
  ptsI activates ptsH by phosphorylation.
  ptsH activates ptsG and the complex of ulaA + CDHC04_2236 [ulaC] by phosphorylation.
  ptsG is linked to Arbutin 6-phosphate/Salicin 6-phosphate (relation type not given).
  The complex of ulaA + CDHC04_2236 [ulaC] is linked to L-Ascorbate 6-phosphate (relation type not given).
  fruK is linked to beta-D-Fructose 1,6-bisphosphate (relation type not given).
  Arbutin/Salicin is linked to ptsG (relation type not given).
  Ascorbate is linked to the complex of ulaA + CDHC04_2236 [ulaC] (relation type not given).

Genes
  ptsI (CDHC04_1351): phosphoenolpyruvate:sugar phosphotransferase system enzyme I (PTS system) [K08483; EC 2.7.3.9]
  ptsH (CDHC04_1356): phosphocarrier protein Hpr [K02784]
  ptsG (CDHC04_1066): PTS system, glucose-specific IIABC component [K02757; EC 2.7.1.-]
  CDHC04_2236: putative phosphotransferase system protein [K02821; EC 2.7.1.194]
  ulaA (CDHC04_2237): ascorbate-specific PTS system enzyme IIC [K03475]
  fruK (CDHC04_1353): phosphofructokinase [K00882; EC 2.7.1.56]
